iEZ481_Glc (JuBiotech/Supplement_to_Heinzel_et_al._MaxEnt_2024): Tyrosine Tryptophan and Phenylalanine Metabolism
Organism: an organism or community that the file does not name
17 reactions and 18 genes.

reaction | equation | compartment | EC | gene rule | PMID
aroG | h2o + pep + e4p → 3 h + pi + 2dda7p | cytoplasm | - | aroG | -
aroB | 2dda7p → 3 h + pi + 3dhq | cytoplasm | - | aroB | -
aroQ | 3dhq → h2o + 3dhsk | cytoplasm | - | aroQ | -
aroE | h + nadph + 3dhsk → nadp + skm | cytoplasm | - | aroE | -
aroK | atp + skm → adp + skm5p | cytoplasm | - | aroK | -
aroA | pep + skm5p → 3 h + pi + 3psme | cytoplasm | - | aroA | -
aroC | 3psme → 3 h + pi + chor | cytoplasm | - | aroC | -
csm | chor → pphn | cytoplasm | - | csm | -
tyrA | nad + pphn → h + nadh + co2 + 34hpp | cytoplasm | - | tyrA | -
r2_6_1_57 | glu-L + 34hpp → akg + tyr-L | cytoplasm | - | r2_6_1_57 | -
NCgl0215 | glu-L + phpyr ⇌ akg + phe-L | cytoplasm | - | NCgl0215_NCgl2020 | -
pheA | pphn → h2o + co2 + phpyr | cytoplasm | - | pheA | -
trpEG | gln-L + chor → pyr + glu-L + anth | cytoplasm | - | trpE and trpG | -
trpD | prpp + anth → ppi + pran | cytoplasm | - | trpD | -
trpC | pran → 2cpr5p | cytoplasm | - | trpC | -
trpA | 2cpr5p → h2o + co2 + 3ig3p | cytoplasm | - | trpA | -
trpB | ser-L + 3ig3p ⇌ h2o + g3p + trp-L | cytoplasm | - | trpB | -